One subsystem of ecModel (SysBioChalmers/EnzymeConstrained_humanModels), a genome-scale metabolic model of Homo sapiens: 74 reactions and 38 genes.

1. HMR_1924
   cholesterol + STAR -> cholesterol-STAR  (cytosol)
   Genes: STARD7 or STARD8 or STARD13 or STARD4 or STARD5 or STARD10

2. HMR_1926
   cholesterol-STAR -> cholesterol + STAR  (mitochondria)

3. (arm)
   cholesterol + H+ + NADPH + O2 -> pmet_HMR_1927  (mitochondria)
   Genes: COQ6 or CYP4V2

4. (No1)
   1.177e-05 prot_Q9Y2Z9 [extracellular] + pmet_HMR_1927 [mitochondria] -> 22beta-hydroxycholesterol [mitochondria] + H2O [mitochondria] + NADP+ [mitochondria]
   Genes: COQ6

5. (No2)
   pmet_HMR_1927 [mitochondria] + 1.177e-05 prot_Q6ZWL3 [extracellular] -> 22beta-hydroxycholesterol [mitochondria] + H2O [mitochondria] + NADP+ [mitochondria]
   Genes: CYP4V2

6. (No1)
   cholesterol [mitochondria] + H+ [mitochondria] + NADPH [mitochondria] + 2 O2 [mitochondria] + 0.00066613 prot_P05108 [extracellular] -> 2 H2O [mitochondria] + isocaproic-aldehyde [mitochondria] + NADP+ [mitochondria] + pregnenolone [mitochondria]
   Genes: CYP11A1

7. (No1)
   3alpha,7alpha,12alpha-trihydroxy-5beta-cholest-24-enoyl-CoA [mitochondria] + H2O [mitochondria] + 3.858e-09 prot_Q08426 [extracellular] + 3.858e-09 prot_P09110 [extracellular] + 3.858e-09 prot_P51659 [extracellular] -> (24R,25R)3alpha,7alpha,12alpha,24-tetrahydroxy-5beta-cholestanoyl-CoA [mitochondria]
   Genes: ACAA1 and EHHADH and HSD17B4

8. (No1)
   (24R,25R)3alpha,7alpha,12alpha,24-tetrahydroxy-5beta-cholestanoyl-CoA [mitochondria] + NAD+ [mitochondria] + 1.5288e-07 prot_P40939 [extracellular] + 1.5288e-07 prot_Q16836 [extracellular] + 1.5288e-07 prot_Q99714 [extracellular] -> 3alpha,7alpha,12alpha-trihydroxy-5beta-24-oxocholestanoyl-CoA [mitochondria] + H+ [mitochondria] + NADH [mitochondria]
   Genes: HSD17B10 and HADHA and HADH

9. (reversible) (No1)
   3alpha,7alpha,12alpha-trihydroxy-5beta-24-oxocholestanoyl-CoA [mitochondria] + H+ [mitochondria] + NADH [mitochondria] + 5.4466e-07 prot_P40939 [extracellular] + 5.4466e-07 prot_Q16836 [extracellular] + 5.4466e-07 prot_Q99714 [extracellular] -> (24R,25R)3alpha,7alpha,12alpha,24-tetrahydroxy-5beta-cholestanoyl-CoA [mitochondria] + NAD+ [mitochondria]
   Genes: HSD17B10 and HADHA and HADH

10. (No1)
   bilirubin [endoplasmic reticulum] + 2 UDP-glucuronate [endoplasmic reticulum] + 1.9399e-07 prot_P16662 [extracellular] -> bilirubin-bisglucuronoside [endoplasmic reticulum] + 2 UDP [endoplasmic reticulum]
   Genes: UGT2B7

11. (arm)
   4-androstene-3,17-dione + NADPH + 2 O2 -> pmet_HMR_7940  (endoplasmic reticulum)
   Genes: CYP2J2 or CYP2U1 or CYP2S1 or CYP4F11 or CYP3A7-CYP3A51P

12. (No1)
   2.1786e-05 prot_P51589 [extracellular] + pmet_HMR_7940 [endoplasmic reticulum] -> estrone [endoplasmic reticulum] + formate [endoplasmic reticulum] + 2 H2O [endoplasmic reticulum] + NADP+ [endoplasmic reticulum]
   Genes: CYP2J2

13. (No1)
   estrone [endoplasmic reticulum] + UDP-glucuronate [endoplasmic reticulum] + 1.9399e-07 prot_P22309 [extracellular] -> estrone-glucuronide [endoplasmic reticulum] + UDP [endoplasmic reticulum]
   Genes: UGT1A1

14. (arm)
   estrone + H+ + NADH -> pmet_HMR_7968  (endoplasmic reticulum)
   Genes: HSD17B2 or HSD17B7 or HSD17B12 or HSD17B11 or HSD17B8

15. (No1)
   4.7893e-05 prot_P37059 [extracellular] + pmet_HMR_7968 [endoplasmic reticulum] -> estradiol-17beta [endoplasmic reticulum] + NAD+ [endoplasmic reticulum]
   Genes: HSD17B2

16. ESTRr
   estradiol-17beta + H+ + NADPH + O2 -> estriol + H2O + NADP+  (endoplasmic reticulum)

17. (No1)
   estriol [endoplasmic reticulum] + UDP-glucuronate [endoplasmic reticulum] + 1.9399e-07 prot_Q9BY64 [extracellular] -> 16-glucuronide-estriol [endoplasmic reticulum] + UDP [endoplasmic reticulum]
   Genes: UGT2B28

18. (No1)
   estradiol-17beta [endoplasmic reticulum] + UDP-glucuronate [endoplasmic reticulum] + 1.9399e-07 prot_P16662 [extracellular] -> estradiol-17beta 3-glucuronide [endoplasmic reticulum] + UDP [endoplasmic reticulum]
   Genes: UGT2B7

19. (No2)
   pmet_HMR_7968 [endoplasmic reticulum] + 4.7893e-05 prot_P56937 [extracellular] -> estradiol-17beta [endoplasmic reticulum] + NAD+ [endoplasmic reticulum]
   Genes: HSD17B7

20. (No3)
   5.4466e-07 prot_Q53GQ0 [extracellular] + pmet_HMR_7968 [endoplasmic reticulum] -> estradiol-17beta [endoplasmic reticulum] + NAD+ [endoplasmic reticulum]
   Genes: HSD17B12

21. (No4)
   4.7893e-05 prot_Q8NBQ5 [extracellular] + pmet_HMR_7968 [endoplasmic reticulum] -> estradiol-17beta [endoplasmic reticulum] + NAD+ [endoplasmic reticulum]
   Genes: HSD17B11

22. (No5)
   5.4466e-07 prot_Q92506 [extracellular] + pmet_HMR_7968 [endoplasmic reticulum] -> estradiol-17beta [endoplasmic reticulum] + NAD+ [endoplasmic reticulum]
   Genes: HSD17B8

23. (arm)
   estrone [endoplasmic reticulum] + H+ [cytosol] + NADPH [endoplasmic reticulum] -> pmet_HMR_2041 [endoplasmic reticulum]
   Genes: HSD17B2 or HSD17B7 or HSD17B12 or HSD17B11 or HSD17B8

24. (No1)
   4.7893e-05 prot_P37059 [extracellular] + pmet_HMR_2041 [endoplasmic reticulum] -> estradiol-17beta [endoplasmic reticulum] + NADP+ [endoplasmic reticulum]
   Genes: HSD17B2

25. (No2)
   4.7893e-05 prot_P56937 [extracellular] + pmet_HMR_2041 [endoplasmic reticulum] -> estradiol-17beta [endoplasmic reticulum] + NADP+ [endoplasmic reticulum]
   Genes: HSD17B7

26. (No3)
   1.5518e-06 prot_Q53GQ0 [extracellular] + pmet_HMR_2041 [endoplasmic reticulum] -> estradiol-17beta [endoplasmic reticulum] + NADP+ [endoplasmic reticulum]
   Genes: HSD17B12

27. (No4)
   4.7893e-05 prot_Q8NBQ5 [extracellular] + pmet_HMR_2041 [endoplasmic reticulum] -> estradiol-17beta [endoplasmic reticulum] + NADP+ [endoplasmic reticulum]
   Genes: HSD17B11

28. (No5)
   1.5518e-06 prot_Q92506 [extracellular] + pmet_HMR_2041 [endoplasmic reticulum] -> estradiol-17beta [endoplasmic reticulum] + NADP+ [endoplasmic reticulum]
   Genes: HSD17B8

29. Testicular 17-Beta-Hydroxysteroid Dehydrogenase (No1)
   estrone [endoplasmic reticulum] + H+ [endoplasmic reticulum] + NADPH [endoplasmic reticulum] + 4.7893e-05 prot_P56937 [extracellular] -> estradiol-17beta [endoplasmic reticulum] + NADP+ [endoplasmic reticulum]
   Genes: HSD17B7

30. (No2)
   2.1786e-05 prot_Q7Z449 [extracellular] + pmet_HMR_7940 [endoplasmic reticulum] -> estrone [endoplasmic reticulum] + formate [endoplasmic reticulum] + 2 H2O [endoplasmic reticulum] + NADP+ [endoplasmic reticulum]
   Genes: CYP2U1

31. (No3)
   2.1786e-05 prot_Q96SQ9 [extracellular] + pmet_HMR_7940 [endoplasmic reticulum] -> estrone [endoplasmic reticulum] + formate [endoplasmic reticulum] + 2 H2O [endoplasmic reticulum] + NADP+ [endoplasmic reticulum]
   Genes: CYP2S1

32. (No4)
   0.0006065 prot_Q9HBI6 [extracellular] + pmet_HMR_7940 [endoplasmic reticulum] -> estrone [endoplasmic reticulum] + formate [endoplasmic reticulum] + 2 H2O [endoplasmic reticulum] + NADP+ [endoplasmic reticulum]
   Genes: CYP4F11

33. (arm)
   4-androstene-3,17-dione + H+ + NADH -> pmet_HMR_7955  (endoplasmic reticulum)
   Genes: HSD17B2 or HSD17B8

34. (No1)
   pmet_HMR_7955 [endoplasmic reticulum] + 0.0004067 prot_P37059 [extracellular] -> NAD+ [endoplasmic reticulum] + testosterone [endoplasmic reticulum]
   Genes: HSD17B2

35. (arm)
   NADPH + 2 O2 + testosterone -> pmet_HMR_7941  (endoplasmic reticulum)
   Genes: CYP2J2 or CYP2U1 or CYP2S1 or CYP4F11 or CYP3A7-CYP3A51P

36. (No1)
   2.1786e-05 prot_P51589 [extracellular] + pmet_HMR_7941 [endoplasmic reticulum] -> estradiol-17beta [endoplasmic reticulum] + formate [endoplasmic reticulum] + 2 H2O [endoplasmic reticulum] + NADP+ [endoplasmic reticulum]
   Genes: CYP2J2

37. (No2)
   2.1786e-05 prot_Q7Z449 [extracellular] + pmet_HMR_7941 [endoplasmic reticulum] -> estradiol-17beta [endoplasmic reticulum] + formate [endoplasmic reticulum] + 2 H2O [endoplasmic reticulum] + NADP+ [endoplasmic reticulum]
   Genes: CYP2U1

38. (No3)
   2.1786e-05 prot_Q96SQ9 [extracellular] + pmet_HMR_7941 [endoplasmic reticulum] -> estradiol-17beta [endoplasmic reticulum] + formate [endoplasmic reticulum] + 2 H2O [endoplasmic reticulum] + NADP+ [endoplasmic reticulum]
   Genes: CYP2S1

39. (No4)
   0.0006065 prot_Q9HBI6 [extracellular] + pmet_HMR_7941 [endoplasmic reticulum] -> estradiol-17beta [endoplasmic reticulum] + formate [endoplasmic reticulum] + 2 H2O [endoplasmic reticulum] + NADP+ [endoplasmic reticulum]
   Genes: CYP4F11

40. (arm)
   H+ + NADPH + O2 + testosterone -> pmet_HMR_7957  (endoplasmic reticulum)
   Genes: CYP2J2 or CYP2U1 or CYP2S1 or CYP4F11 or CYP3A7-CYP3A51P

41. (No1)
   2.1786e-05 prot_P51589 [extracellular] + pmet_HMR_7957 [endoplasmic reticulum] -> 19-hydroxytestosterone [endoplasmic reticulum] + H2O [endoplasmic reticulum] + NADP+ [endoplasmic reticulum]
   Genes: CYP2J2

42. (No2)
   2.1786e-05 prot_Q7Z449 [extracellular] + pmet_HMR_7957 [endoplasmic reticulum] -> 19-hydroxytestosterone [endoplasmic reticulum] + H2O [endoplasmic reticulum] + NADP+ [endoplasmic reticulum]
   Genes: CYP2U1

43. (No3)
   2.1786e-05 prot_Q96SQ9 [extracellular] + pmet_HMR_7957 [endoplasmic reticulum] -> 19-hydroxytestosterone [endoplasmic reticulum] + H2O [endoplasmic reticulum] + NADP+ [endoplasmic reticulum]
   Genes: CYP2S1

44. (No4)
   0.0006065 prot_Q9HBI6 [extracellular] + pmet_HMR_7957 [endoplasmic reticulum] -> 19-hydroxytestosterone [endoplasmic reticulum] + H2O [endoplasmic reticulum] + NADP+ [endoplasmic reticulum]
   Genes: CYP4F11

45. (No1)
   testosterone [endoplasmic reticulum] + UDP-glucuronate [endoplasmic reticulum] + 1.9399e-07 prot_P16662 [extracellular] -> testosterone glucuronide [endoplasmic reticulum] + UDP [endoplasmic reticulum]
   Genes: UGT2B7

46. (No2)
   0.0004067 prot_Q92506 [extracellular] + pmet_HMR_7955 [endoplasmic reticulum] -> NAD+ [endoplasmic reticulum] + testosterone [endoplasmic reticulum]
   Genes: HSD17B8

47. (No1)
   androsterone [endoplasmic reticulum] + UDP-glucuronate [endoplasmic reticulum] + 1.9399e-07 prot_P16662 [extracellular] -> androsterone-glucuronide [endoplasmic reticulum] + UDP [endoplasmic reticulum]
   Genes: UGT2B7

48. (No1)
   androsterone [endoplasmic reticulum] + H+ [endoplasmic reticulum] + NADPH [endoplasmic reticulum] + 1.5 O2 [endoplasmic reticulum] + 0.0001634 prot_P56937 [extracellular] -> 16alpha-hydroxydehydroepiandrosterone [endoplasmic reticulum] + 2 H2O [endoplasmic reticulum] + NADP+ [endoplasmic reticulum]
   Genes: HSD17B7

49. (No1)
   16alpha-hydroxydehydroepiandrosterone [endoplasmic reticulum] + H+ [endoplasmic reticulum] + NADPH [endoplasmic reticulum] + 5.6805e-08 prot_P14060 [extracellular] -> 5alpha-androstane-3,17-dione [endoplasmic reticulum] + H2O [endoplasmic reticulum] + NADP+ [endoplasmic reticulum]
   Genes: HSD3B1

50. (No1)
   etiocholanolone [endoplasmic reticulum] + UDP-glucuronate [endoplasmic reticulum] + 1.9399e-07 prot_P22309 [extracellular] -> etiocholan-3alpha-ol-17-one 3-glucuronide [endoplasmic reticulum] + UDP [endoplasmic reticulum]
   Genes: UGT1A1

51. (No1)
   5-alpha-dihydrotestosterone [endoplasmic reticulum] + UDP-glucuronate [endoplasmic reticulum] + 1.9399e-07 prot_Q9BY64 [extracellular] -> 5alpha-dihydrotestosterone-glucuronide [endoplasmic reticulum] + UDP [endoplasmic reticulum]
   Genes: UGT2B28

52. Steroid Sulfotransferase (No1)
   cholesterol [cytosol] + PAPS [cytosol] + 0.0022401 prot_P0DMM9 [extracellular] -> cholesterol-sulfate [cytosol] + H+ [cytosol] + PAP [cytosol]
   Genes: SULT1A3

53. Estrogen Sulfotransferase (arm)
   estrone + PAPS -> pmet_ESTSULT  (cytosol)
   Genes: SULT1A1 or SULT1A3

54. Estrogen Sulfotransferase (No1)
   0.0022401 prot_P50225 [extracellular] + pmet_ESTSULT [cytosol] -> estrone 3-sulfate [cytosol] + H+ [cytosol] + PAP [cytosol]
   Genes: SULT1A1

55. Estrogen Sulfotransferase (No2)
   0.0022401 prot_P0DMM9 [extracellular] + pmet_ESTSULT [cytosol] -> estrone 3-sulfate [cytosol] + H+ [cytosol] + PAP [cytosol]
   Genes: SULT1A3

56. (arm)
   5alpha-pregnane-3,20-dione + NADP+ -> pmet_HMR_2002  (cytosol)
   Genes: SRD5A3 or SRD5A1 or SRD5A2

57. (No1)
   pmet_HMR_2002 [cytosol] + 5.6632e-07 prot_Q9H8P0 [extracellular] -> H+ [cytosol] + NADPH [cytosol] + progesterone [cytosol]
   Genes: SRD5A3

58. (No1)
   H+ [cytosol] + NADPH [cytosol] + O2 [cytosol] + progesterone [cytosol] + 9.9206e-05 prot_P08686 [extracellular] -> 11-deoxycorticosterone [cytosol] + H2O [cytosol] + NADP+ [cytosol]
   Genes: CYP21A2

59. (No1)
   H+ [cytosol] + NADPH [cytosol] + progesterone [cytosol] + 0.00016835 prot_Q04828 [extracellular] -> 20alpha-hydroxy-4-pregnen-3-one [cytosol] + NADP+ [cytosol]
   Genes: AKR1C1

60. (reversible) (arm)
   H+ + NADPH + progesterone -> pmet_HMR_2002_REV  (cytosol)
   Genes: SRD5A3 or SRD5A1 or SRD5A2

61. (reversible) (No1)
   5.6632e-07 prot_Q9H8P0 [extracellular] + pmet_HMR_2002_REV [cytosol] -> 5alpha-pregnane-3,20-dione [cytosol] + NADP+ [cytosol]
   Genes: SRD5A3

62. (No1)
   5alpha-pregnane-3,20-dione [cytosol] + H+ [cytosol] + NADH [cytosol] + 0.00066138 prot_P17516 [extracellular] -> allopregnanolone [cytosol] + NAD+ [cytosol]
   Genes: AKR1C4

63. (No1)
   allopregnanolone [cytosol] + H+ [cytosol] + NADH [cytosol] + O2 [cytosol] + 6.9444e-05 prot_P08686 [extracellular] -> 21-hydroxyallopregnanolone [cytosol] + H2O [cytosol] + NAD+ [cytosol]
   Genes: CYP21A2

64. (reversible) (No1)
   allopregnanolone [cytosol] + NAD+ [cytosol] + 1.5288e-07 prot_P17516 [extracellular] -> 5alpha-pregnane-3,20-dione [cytosol] + H+ [cytosol] + NADH [cytosol]
   Genes: AKR1C4

65. (reversible) (arm)
   5alpha-pregnane-3,20-dione + H+ + NADPH -> pmet_HMR_2003_REV  (cytosol)
   Genes: AKR1C1 or AKR1C3

66. (reversible) (No1)
   0.00019425 prot_Q04828 [extracellular] + pmet_HMR_2003_REV [cytosol] -> 3alpha-hydroxy-5alpha-pregnan-20-one [cytosol] + NADP+ [cytosol]
   Genes: AKR1C1

67. (arm)
   3alpha-hydroxy-5alpha-pregnan-20-one + NADP+ -> pmet_HMR_2003  (cytosol)
   Genes: AKR1C1 or AKR1C3

68. (No1)
   0.00018275 prot_Q04828 [extracellular] + pmet_HMR_2003 [cytosol] -> 5alpha-pregnane-3,20-dione [cytosol] + H+ [cytosol] + NADPH [cytosol]
   Genes: AKR1C1

69. (No2)
   pmet_HMR_2003 [cytosol] + 1.1067e-06 prot_P42330 [extracellular] -> 5alpha-pregnane-3,20-dione [cytosol] + H+ [cytosol] + NADPH [cytosol]
   Genes: AKR1C3

70. (reversible) (No2)
   0.0036075 prot_P42330 [extracellular] + pmet_HMR_2003_REV [cytosol] -> 3alpha-hydroxy-5alpha-pregnan-20-one [cytosol] + NADP+ [cytosol]
   Genes: AKR1C3

71. (reversible) (No2)
   5.6632e-07 prot_P18405 [extracellular] + pmet_HMR_2002_REV [cytosol] -> 5alpha-pregnane-3,20-dione [cytosol] + NADP+ [cytosol]
   Genes: SRD5A1

72. (reversible) (No3)
   5.6632e-07 prot_P31213 [extracellular] + pmet_HMR_2002_REV [cytosol] -> 5alpha-pregnane-3,20-dione [cytosol] + NADP+ [cytosol]
   Genes: SRD5A2

73. (No2)
   pmet_HMR_2002 [cytosol] + 5.6632e-07 prot_P18405 [extracellular] -> H+ [cytosol] + NADPH [cytosol] + progesterone [cytosol]
   Genes: SRD5A1

74. (No3)
   pmet_HMR_2002 [cytosol] + 5.6632e-07 prot_P31213 [extracellular] -> H+ [cytosol] + NADPH [cytosol] + progesterone [cytosol]
   Genes: SRD5A2

Genes: STARD7, STARD8, STARD13, STARD4, STARD5, STARD10, ACAA1, EHHADH, HSD17B4, HSD17B10, HADHA, HADH, COQ6, CYP4V2, SRD5A3, SRD5A1, SRD5A2, AKR1C1, AKR1C3, AKR1C4, CYP21A2, UGT2B7, CYP11A1, CYP2J2, CYP2U1, CYP2S1, CYP4F11, CYP3A7-CYP3A51P, HSD17B2, HSD17B8, UGT1A1, HSD17B7, HSD17B12, HSD17B11, HSD3B1, UGT2B28, SULT1A3, SULT1A1

Subsystem: Steroid metabolism